Monoterpenoid biosynthesis in Treponema putidum
Subsystem of 221027.38 (emmamglass/ProbioticsAndWomensHealth), a genome-scale metabolic model of Treponema putidum. It holds 3 reactions and 1 gene.
The model file names no subsystems; reactions are grouped by the subsystem or pathway that their identifiers have in BiGG, VMH, KEGG or MetaCyc, so a group may be only a fragment of its pathway.

1. (-)-Limonene,NADPH:oxygen oxidoreductase (6-hydroxylating), EC 1.14.13.48
   Limonene + NADPH + O2 + H+ => (-)-trans-Carveol + H2O + NADP  (cytosol)
   Genes: ag:AAC25032

2. Carveol Dehydrogenase, EC 1.1.1.243
   NADP + (-)-trans-Carveol <=> Carvol + NADPH + H+  (cytosol)
   Genes: ag:AAC25032

3. (-)-Limonene,NADPH:oxygen oxidoreductase (7-hydroxylating), EC 1.14.13.49
   NADPH + O2 + H+ + Limonene => Perillyl alcohol + H2O + NADP  (cytosol)
   Genes: ag:AAC25032